One subsystem of Ylipolytica (BioSystemsUM/merlinv4_paper), a genome-scale metabolic model of Yarrowia lipolytica CLIB122: 14 reactions and 10 genes.

- 2 H + 5 amino 1 5 phospho D ribosyl imidazole -> Phosphate + 4 Amino 5 hydroxymethyl 2 methylpyrimidine + Glycolaldehyde in the cytoplasm. 4 amino 5 hydroxymethyl 2 methylpyrimidine synthetase, no gene assigned.
- ATP + 4 Amino 5 hydroxymethyl 2 methylpyrimidine -> H + ADP + 4 Amino 2 methyl 5 phosphomethylpyrimidine in the cytoplasm. hydroxymethylpyrimidine kinase ATP (EC 2.7.1.49), encoded by YALI0E04224g.
- ATP + 4 Amino 2 methyl 5 phosphomethylpyrimidine -> ADP + 2 Methyl 4 amino 5 hydroxymethylpyrimidine diphosphate in the cytoplasm. phosphomethylpyrimidine kinase (EC 2.7.4.7), encoded by YALI0E04224g.
- H + 4 Methyl 5 2 phosphoethyl thiazole + 2 Methyl 4 amino 5 hydroxymethylpyrimidine diphosphate -> Diphosphate + Thiamin_monophosphate in the cytoplasm. thiamine phosphate diphosphorylase (EC 2.5.1.3), encoded by YALI0C15554g.
- H2O + Thiamin_monophosphate -> Phosphate + Thiamin in the cytoplasm. thiamin phosphatase (EC 3.1.3.2), no gene assigned.
- ATP + Thiamin -> H + AMP + Thiamine_diphosphate in the cytoplasm. thiamine diphosphokinase (EC 2.7.6.2), encoded by YALI0E21351g.
- ATP + Thiamine_diphosphate -> ADP + Thiamin_triphosphate in the cytoplasm. thiamine diphosphate kinase (EC 2.7.4.15, 2.7.6.2), encoded by YALI0E21351g.
- ATP + Thiamin_monophosphate <-> ADP + Thiamine_diphosphate in the cytoplasm. thiamine phosphate kinase, no gene assigned.
- H2O + Thiamin -> H + 4 Amino 5 hydroxymethyl 2 methylpyrimidine + 4 Methyl 5 2 hydroxyethyl thiazole in the cytoplasm. thiaminase (EC 3.5.99.2), no gene assigned.
- ATP + 4 Methyl 5 2 hydroxyethyl thiazole -> H + ADP + 4 Methyl 5 2 phosphoethyl thiazole in the cytoplasm. hydroxyethylthiazole kinase (EC 2.7.1.50), encoded by YALI0C15554g.
- 2 H2O + Thiamine_diphosphate -> H + 2 Phosphate + Thiamin in the extracellular. thiamin diphosphatase extracellular (EC 3.1.3.2), encoded by YALI0A12573g and YALI0E27093g and YALI0E32681g and YALI0E35222g and YALI0F23067g and YALI0F25773g.
- H2O + Thiamin_monophosphate -> Phosphate + Thiamin in the extracellular. thiamin phosphatase extracellular (EC 3.1.3.2), encoded by YALI0A12573g and YALI0E27093g and YALI0E32681g and YALI0E35222g and YALI0F23067g and YALI0F25773g.
- H + Glycine + O Acetyl L homoserine + L_Cysteine + D Xylulose 5 phosphate -> 3 H2O + CO2 + 4_Aminobutanoate + Acetate + Pyruvate + Ammonium + 4 Methyl 5 2 phosphoethyl thiazole in the cytoplasm. thiazole phosphate synthesis xylulose 5 phosphate yeast specific, no gene assigned.
- H + Glycine + O Acetyl L homoserine + alpha D Ribose 5 phosphate + L_Cysteine -> 3 H2O + CO2 + 4_Aminobutanoate + Acetate + Pyruvate + Ammonium + 4 Methyl 5 2 phosphoethyl thiazole in the cytoplasm. thiazole phosphate synthesis ribose 5 phosphate yeast specifc, encoded by YALI0A09768g.

Genes: YALI0C15554g, YALI0E04224g, YALI0A12573g, YALI0E27093g, YALI0E32681g, YALI0E35222g, YALI0F23067g, YALI0F25773g, YALI0A09768g, YALI0E21351g

Subsystem: Thiamine Metabolism